A KEGG organism pathway
Organism: Prunus persica (peach) (Eukaryotes > Plants > Eudicots > Rose family) (part 2 of 2)
The steps and any description are KEGG's general ones. This genome's genes are matched to them by orthology.

[Reaction sequence 14]
1. L-Glutamate => gamma-L-Glutamyl-L-cysteine. ATP + L-Glutamate + L-Cysteine <=> ADP + Orthophosphate + gamma-L-Glutamyl-L-cysteine (R00894, EC 6.3.2.2). Catalysed by glutamate---cysteine ligase: 18777525, 18777994.
2. gamma-L-Glutamyl-L-cysteine => Glutathione. ATP + gamma-L-Glutamyl-L-cysteine + Glycine <=> ADP + Orthophosphate + Glutathione (R00497, EC 6.3.2.3). Catalysed by glutathione synthase: 18772608.

[Reaction sequence 15]
1. Homogentisate + all-trans-Nonaprenyl diphosphate => 2-Methyl-6-solanyl-1,4-benzoquinol. Homogentisate + all-trans-Nonaprenyl diphosphate <=> 2-Methyl-6-solanyl-1,4-benzoquinol + Diphosphate + CO2 (R08782, EC 2.5.1.117). Catalysed by homogentisate solanesyltransferase: 18771788.
2. 2-Methyl-6-solanyl-1,4-benzoquinol => Plastoquinol-9. S-Adenosyl-L-methionine + 2-Methyl-6-solanyl-1,4-benzoquinol <=> S-Adenosyl-L-homocysteine + Plastoquinol-9 (R10709, EC 2.1.1.295). Catalysed by MPBQ/MSBQ methyltransferase: 18767488, 18790101.

[Reaction sequence 16 (genes listed for only part of it)]
1. Malonyl-[acyl-carrier protein] => Malonyl-[acp] methyl ester. Reaction R09543. No gene is listed for this step.
2. Malonyl-[acp] methyl ester => 3-Ketoglutaryl-[acp] methyl ester. Malonyl-[acp] methyl ester + Malonyl-[acyl-carrier protein] <=> 3-Ketoglutaryl-[acp] methyl ester + CO2 + Acyl-carrier protein (R10115, EC 2.3.1.179). Catalysed by 3-oxoacyl-[acyl-carrier-protein] synthase II: 18770245, 18776134, 18780703, 18782491, 18782594.
3. 3-Ketoglutaryl-[acp] methyl ester => 3-Hydroxyglutaryl-[acp] methyl ester. 3-Ketoglutaryl-[acp] methyl ester + NADPH + H+ <=> 3-Hydroxyglutaryl-[acp] methyl ester + NADP+ (R10116, EC 1.1.1.100). Catalysed by 3-oxoacyl-[acyl-carrier protein] reductase: 109946285, 18766981, 18777704, 18788054, 18789965.
4. 3-Hydroxyglutaryl-[acp] methyl ester => Enoylglutaryl-[acp] methyl ester. 3-Hydroxyglutaryl-[acp] methyl ester <=> Enoylglutaryl-[acp] methyl ester + H2O (R10117, EC 4.2.1.59). Catalysed by 3-hydroxyacyl-[acyl-carrier-protein] dehydratase: 18772902, 18789923.
5. Enoylglutaryl-[acp] methyl ester => Glutaryl-[acp] methyl ester. Enoylglutaryl-[acp] methyl ester + NADPH + H+ <=> Glutaryl-[acp] methyl ester + NADP+ (R10118, EC 1.3.1.10). Catalysed by enoyl-[acyl-carrier protein] reductase I: 18770437, 18772294.
6. Glutaryl-[acp] methyl ester => 3-Ketopimeloyl-[acp] methyl ester. Glutaryl-[acp] methyl ester + Malonyl-[acyl-carrier protein] <=> 3-Ketopimeloyl-[acp] methyl ester + CO2 + Acyl-carrier protein (R10119, EC 2.3.1.179). Catalysed by 3-oxoacyl-[acyl-carrier-protein] synthase II: 18770245, 18776134, 18780703, 18782491, 18782594.
7. 3-Ketopimeloyl-[acp] methyl ester => 3-Hydroxypimeloyl-[acp] methyl ester. 3-Ketopimeloyl-[acp] methyl ester + NADPH + H+ <=> 3-Hydroxypimeloyl-[acp] methyl ester + NADP+ (R10120, EC 1.1.1.100). Catalysed by 3-oxoacyl-[acyl-carrier protein] reductase: 109946285, 18766981, 18777704, 18788054, 18789965.
8. 3-Hydroxypimeloyl-[acp] methyl ester => Enoylpimeloyl-[acp] methyl ester. 3-Hydroxypimeloyl-[acp] methyl ester <=> Enoylpimeloyl-[acp] methyl ester + H2O (R10121, EC 4.2.1.59). Catalysed by 3-hydroxyacyl-[acyl-carrier-protein] dehydratase: 18772902, 18789923.
9. Enoylpimeloyl-[acp] methyl ester => Pimeloyl-[acyl-carrier protein] methyl ester. Enoylpimeloyl-[acp] methyl ester + NADPH + H+ <=> Pimeloyl-[acyl-carrier protein] methyl ester + NADP+ (R10122, EC 1.3.1.10). Catalysed by enoyl-[acyl-carrier protein] reductase I: 18770437, 18772294.
10. Pimeloyl-[acyl-carrier protein] methyl ester => Pimeloyl-[acyl-carrier protein]. Reaction R09725. No gene is listed for this step.

[Reaction sequence 17 (genes listed for only part of it)]
1. L-Glutamyl-tRNA(Glu) => (S)-4-Amino-5-oxopentanoate. Reaction R04109 (18767570, 18793314), as in step 2 of reaction sequence 1.
2. (S)-4-Amino-5-oxopentanoate => 5-Aminolevulinate. Reaction R02272 (18776608), as in step 3 of reaction sequence 1.
3. 5-Aminolevulinate => Porphobilinogen. Reaction R00036 (18793880), as in step 4 of reaction sequence 1.
4. Porphobilinogen => Hydroxymethylbilane. Reaction R00084 (18789494), as in step 5 of reaction sequence 1.
5. Hydroxymethylbilane => Uroporphyrinogen III. Reaction R03165 (18788790), as in step 6 of reaction sequence 1.
6. Uroporphyrinogen III => Coproporphyrinogen III. Reaction R03197 (18781451, 18784779), as in step 7 of reaction sequence 1.
7. Coproporphyrinogen III => Coproporphyrin III. Coproporphyrinogen III + 3 Oxygen <=> Coproporphyrin III + 3 Hydrogen peroxide (R04178, EC 1.3.3.15). Catalysed by protoporphyrinogen/coproporphyrinogen III oxidase: 18781707, 18788016.
8. Coproporphyrin III => Fe-coproporphyrin III. Fe-coproporphyrin III + 2 H+ <=> Coproporphyrin III + Fe2+ (R11329, EC 4.99.1.9). Catalysed by protoporphyrin/coproporphyrin ferrochelatase: 18775486, 18788392.
9. Fe-coproporphyrin III => Heme. Reaction R11522. No gene is listed for this step.

[Reaction sequence 18 (genes listed for only part of it)]
1. L-Glutamyl-tRNA(Glu) => (S)-4-Amino-5-oxopentanoate. Reaction R04109 (18767570, 18793314), as in step 2 of reaction sequence 1.
2. (S)-4-Amino-5-oxopentanoate => 5-Aminolevulinate. Reaction R02272 (18776608), as in step 3 of reaction sequence 1.
3. 5-Aminolevulinate => Porphobilinogen. Reaction R00036 (18793880), as in step 4 of reaction sequence 1.
4. Porphobilinogen => Hydroxymethylbilane. Reaction R00084 (18789494), as in step 5 of reaction sequence 1.
5. Hydroxymethylbilane => Uroporphyrinogen III. Reaction R03165 (18788790), as in step 6 of reaction sequence 1.
6. Uroporphyrinogen III => Precorrin 2. 2 S-Adenosyl-L-methionine + Uroporphyrinogen III <=> 2 S-Adenosyl-L-homocysteine + Precorrin 2 (R03194, EC 2.1.1.107). Catalysed by uroporphyrin-III C-methyltransferase: 18771921, 18785204.
7. Precorrin 2 => Sirohydrochlorin. Reaction R03947. No gene is listed for this step.
8. Sirohydrochlorin => Siroheme. Siroheme + 2 H+ <=> Fe2+ + Sirohydrochlorin (R02864, EC 4.99.1.4). Catalysed by sirohydrochlorin ferrochelatase: 18782578.

[Reaction sequence 19 (genes listed for only part of it)]
1. 4-Hydroxybenzoate + all-trans-Polyprenyl diphosphate => 4-Hydroxy-3-polyprenylbenzoate. all-trans-Polyprenyl diphosphate + 4-Hydroxybenzoate <=> 4-Hydroxy-3-polyprenylbenzoate + Diphosphate (R05000, EC 2.5.1.39). Catalysed by 4-hydroxybenzoate polyprenyltransferase: 18781045, 18789410, 18793931.
2. 4-Hydroxy-3-polyprenylbenzoate => 3,4-Dihydroxy-5-polyprenylbenzoate. 4-Hydroxy-3-polyprenylbenzoate + 2 Reduced [2Fe-2S] ferredoxin + Oxygen + 2 H+ <=> 3,4-Dihydroxy-5-polyprenylbenzoate + 2 Oxidized [2Fe-2S] ferredoxin + H2O (R08770, EC 1.14.15.45). Catalysed by 4-hydroxy-3-polyprenylbenzoate 5-hydroxylase / 2-methoxy-6-polyprenylphenol 4-hydroxylase: 18777467.
3. 3,4-Dihydroxy-5-polyprenylbenzoate => 3-Methoxy-4-hydroxy-5-polyprenylbenzoate. 3,4-Dihydroxy-5-polyprenylbenzoate + S-Adenosyl-L-methionine <=> 3-Methoxy-4-hydroxy-5-polyprenylbenzoate + S-Adenosyl-L-homocysteine (R08771, EC 2.1.1.114). Catalysed by polyprenyldihydroxybenzoate methyltransferase / 3-demethylubiquinol 3-O-methyltransferase: 18784017.
4. 3-Methoxy-4-hydroxy-5-polyprenylbenzoate => 2-Polyprenyl-6-methoxyphenol. 3-Methoxy-4-hydroxy-5-polyprenylbenzoate <=> 2-Polyprenyl-6-methoxyphenol + CO2 (R08772, EC 4.1.1.130). Catalysed by 4-hydroxy-3-methoxy-5-polyprenylbenzoate decarboxylase: 18792294.
5. 2-Polyprenyl-6-methoxyphenol => 2-Methoxy-6-all-trans-polyprenyl-1,4-benzoquinol. 2-Polyprenyl-6-methoxyphenol + 2 Reduced [2Fe-2S] ferredoxin + Oxygen + 2 H+ <=> 2-Methoxy-6-all-trans-polyprenyl-1,4-benzoquinol + 2 Oxidized [2Fe-2S] ferredoxin + H2O (R13426, EC 1.14.15.46). Catalysed by 4-hydroxy-3-polyprenylbenzoate 5-hydroxylase / 2-methoxy-6-polyprenylphenol 4-hydroxylase: 18777467.
6. 2-Methoxy-6-all-trans-polyprenyl-1,4-benzoquinol => 5-Methoxy-2-methyl-3-(all-trans-polyprenyl)benzene-1,4-diol. S-Adenosyl-L-methionine + 2-Methoxy-6-all-trans-polyprenyl-1,4-benzoquinol <=> S-Adenosyl-L-homocysteine + 5-Methoxy-2-methyl-3-(all-trans-polyprenyl)benzene-1,4-diol (R09737, EC 2.1.1.201). Catalysed by 2-methoxy-6-polyprenyl-1,4-benzoquinol methylase: 18780666.
7. 5-Methoxy-2-methyl-3-(all-trans-polyprenyl)benzene-1,4-diol => 2-Polyprenyl-3-methyl-6-methoxy-1,4-benzoquinone. Reaction R13456. No gene is listed for this step.
8. 2-Polyprenyl-3-methyl-6-methoxy-1,4-benzoquinone => 2-Polyprenyl-3-methyl-5-hydroxy-6-methoxy-1,4-benzoquinone. Reaction R13408. No gene is listed for this step.
9. 2-Polyprenyl-3-methyl-5-hydroxy-6-methoxy-1,4-benzoquinone => Ubiquinone. 2-Polyprenyl-3-methyl-5-hydroxy-6-methoxy-1,4-benzoquinone + S-Adenosyl-L-methionine <=> Ubiquinone + S-Adenosyl-L-homocysteine (R08781, EC 2.1.1.64). Catalysed by polyprenyldihydroxybenzoate methyltransferase / 3-demethylubiquinol 3-O-methyltransferase: 18784017.

[Reaction sequence 20 (genes listed for only part of it)]
1. Glycine + NAD+ => ADP-5-ethyl-4-methylthiazole-2-carboxylate. NAD+ + Glycine + [Protein]-L-cysteine <=> ADP-5-ethyl-4-methylthiazole-2-carboxylate + Nicotinamide + [Protein]-dehydroalanine + 3 H2O (R10685, EC 2.4.2.60). Catalysed by cysteine-dependent adenosine diphosphate thiazole synthase: 18780719.
2. ADP-5-ethyl-4-methylthiazole-2-carboxylate => 2-(2-Carboxy-4-methylthiazol-5-yl)ethyl phosphate. Reaction R10711. No gene is listed for this step.
3. New starting compound: Aminoimidazole ribotide => 4-Amino-2-methyl-5-(phosphooxymethyl)pyrimidine. Reaction R03472. No gene is listed for this step.
4. 4-Amino-2-methyl-5-(phosphooxymethyl)pyrimidine => 4-Amino-5-hydroxymethyl-2-methylpyrimidine diphosphate. ATP + 4-Amino-2-methyl-5-(phosphooxymethyl)pyrimidine <=> ADP + 4-Amino-5-hydroxymethyl-2-methylpyrimidine diphosphate (R04509, EC 2.7.4.7). Catalysed by hydroxymethylpyrimidine kinase / phosphomethylpyrimidine kinase / thiamine-phosphate diphosphorylase: 18788773.
5. 4-Amino-5-hydroxymethyl-2-methylpyrimidine diphosphate + 2-(2-Carboxy-4-methylthiazol-5-yl)ethyl phosphate => Thiamin monophosphate. 4-Amino-5-hydroxymethyl-2-methylpyrimidine diphosphate + 2-(2-Carboxy-4-methylthiazol-5-yl)ethyl phosphate <=> Thiamin monophosphate + Diphosphate + CO2 (R10712, EC 2.5.1.3). Catalysed by hydroxymethylpyrimidine kinase / phosphomethylpyrimidine kinase / thiamine-phosphate diphosphorylase: 18788773.
6. Thiamin monophosphate => Thiamine. Thiamin monophosphate + H2O <=> Thiamine + Orthophosphate (R02135, EC 3.1.3.100). Catalysed by thiamine phosphate phosphatase / amino-HMP aminohydrolase: 18767389, 18772022, 18783344.
7. Thiamine => Thiamin diphosphate. ATP + Thiamine <=> AMP + Thiamin diphosphate (R00619, EC 2.7.6.2). Catalysed by thiamine pyrophosphokinase: 18766825.

[Reaction sequence 21 (genes listed for only part of it)]
1. D-Glucose 1-phosphate => UDP-glucose. UTP + D-Glucose 1-phosphate <=> Diphosphate + UDP-glucose (R00289, EC 2.7.7.9). Catalysed by UTP--glucose-1-phosphate uridylyltransferase: 18782008, 18787376.
2. UDP-glucose => UDP-glucuronate. UDP-glucose + H2O + 2 NAD+ <=> UDP-glucuronate + 2 NADH + 2 H+ (R00286, EC 1.1.1.22). Catalysed by UDPglucose 6-dehydrogenase: 18769063, 18776928, 18783311, 18792957.
3. UDP-glucuronate => beta-D-Glucuronoside. Reaction R01383. No gene is listed for this step.
4. beta-D-Glucuronoside => D-Glucuronate. Reaction R01478. No gene is listed for this step.
5. D-Glucuronate => L-Gulonate. L-Gulonate + NADP+ <=> D-Glucuronate + NADPH + H+ (R01481, EC 1.1.1.2). Catalysed by alcohol dehydrogenase (NADP+): 109949905, 18772554, 18772879, 18773134, 18773883, 18774610, 18789195.
6. L-Gulonate => L-Gulono-1,4-lactone. Reaction R02933. No gene is listed for this step.
7. L-Gulono-1,4-lactone => Ascorbate. L-Gulono-1,4-lactone + Oxygen <=> L-xylo-Hexulonolactone + Hydrogen peroxide (R03184, EC 1.1.3.8). Catalysed by L-gulonolactone oxidase: 18785965, 18791334. Then: Ascorbate <=> L-xylo-Hexulonolactone (R00647). Non-enzymatic. Alternatively: L-Gulono-1,4-lactone + Oxygen <=> Ascorbate + Hydrogen peroxide (R10053, EC 1.1.3.8). Catalysed by L-gulonolactone oxidase: 18785965, 18791334.

[Reaction sequence 22 (genes listed for only part of it)]
1. L-Valine <=> 3-Methyl-2-oxobutanoic acid. L-Valine + 2-Oxoglutarate <=> 3-Methyl-2-oxobutanoic acid + L-Glutamate (R01214, EC 2.6.1.42). Catalysed by branched-chain amino acid aminotransferase: 18766367, 18767948, 18773202, 18789451, 18790912.
2. 3-Methyl-2-oxobutanoic acid => 2-Dehydropantoate. 5,10-Methylenetetrahydrofolate + 3-Methyl-2-oxobutanoic acid + H2O <=> Tetrahydrofolate + 2-Dehydropantoate (R01226, EC 2.1.2.11). Catalysed by 3-methyl-2-oxobutanoate hydroxymethyltransferase: 18786748.
3. 2-Dehydropantoate => (R)-Pantoate. Reaction R02472. No gene is listed for this step.
4. New starting compound: L-Aspartate => beta-Alanine. Reaction R00489. No gene is listed for this step.
5. (R)-Pantoate + beta-Alanine => Pantothenate. ATP + (R)-Pantoate + beta-Alanine <=> AMP + Diphosphate + Pantothenate (R02473, EC 6.3.2.1). Catalysed by pantoate--beta-alanine ligase: 18766669.

[Reaction sequence 23 (genes listed for only part of it)]
1. Tetrahydrofolate => 5,10-Methylenetetrahydrofolate. 5,10-Methylenetetrahydrofolate + Glycine + H2O <=> Tetrahydrofolate + L-Serine (R00945, EC 2.1.2.1). Catalysed by glycine hydroxymethyltransferase: 18766436, 18774648, 18781854, 18791514, 18792086, 18792728, 18793358.
2. 5,10-Methylenetetrahydrofolate <=> 5,10-Methenyltetrahydrofolate. Reaction R01220. No gene is listed for this step.
3. 5,10-Methenyltetrahydrofolate <=> 10-Formyltetrahydrofolate. Reaction R01655. No gene is listed for this step.
4. 10-Formyltetrahydrofolate => Tetrahydrofolate. Tetrahydrofolate + Formate + ATP <=> ADP + Orthophosphate + 10-Formyltetrahydrofolate (R00943, EC 6.3.4.3). Catalysed by formate--tetrahydrofolate ligase: 18774578.

[Further reactions]
- 2-Oxo-3-hydroxy-4-phosphobutanoate <=> O-Phospho-4-hydroxy-L-threonine. O-Phospho-4-hydroxy-L-threonine + 2-Oxoglutarate <=> 2-Oxo-3-hydroxy-4-phosphobutanoate + L-Glutamate (R05085, EC 2.6.1.52). Catalysed by phosphoserine aminotransferase: 18770835.
- Pyridoxine phosphate => Pyridoxal phosphate. Pyridoxine phosphate + Oxygen <=> Hydrogen peroxide + Pyridoxal phosphate (R00278, EC 1.4.3.5). Catalysed by pyridoxamine 5'-phosphate oxidase: 18787248.
- L-Glutamine => Carbamoyl phosphate. 2 ATP + L-Glutamine + HCO3- + H2O <=> 2 ADP + Orthophosphate + L-Glutamate + Carbamoyl phosphate (R00575, EC 6.3.5.5). Catalysed by carbamoyl-phosphate synthase large subunit: 18774420; carbamoyl-phosphate synthase small subunit: 18772878, 18778246.
- Carbamoyl phosphate => N-Carbamoyl-L-aspartate. Carbamoyl phosphate + L-Aspartate <=> Orthophosphate + N-Carbamoyl-L-aspartate (R01397, EC 2.1.3.2). Catalysed by aspartate carbamoyltransferase catalytic subunit: 18778759.
- N-Carbamoyl-L-aspartate => (S)-Dihydroorotate. (S)-Dihydroorotate + H2O <=> N-Carbamoyl-L-aspartate (R01993, EC 3.5.2.3). Catalysed by dihydroorotase: 18766087.
- (S)-Dihydroorotate => Orotate. (S)-Dihydroorotate + Quinone <=> Orotate + Hydroquinone (R01868, EC 1.3.5.2). Catalysed by dihydroorotate dehydrogenase: 18773229, 18779833.
- Orotate + 5-Phospho-alpha-D-ribose 1-diphosphate => Orotidine 5'-phosphate. Orotidine 5'-phosphate + Diphosphate <=> Orotate + 5-Phospho-alpha-D-ribose 1-diphosphate (R01870, EC 2.4.2.10). Catalysed by uridine monophosphate synthetase: 18785298.
- Orotidine 5'-phosphate => UMP. Orotidine 5'-phosphate <=> UMP + CO2 (R00965, EC 4.1.1.23). Catalysed by uridine monophosphate synthetase: 18785298.
- 3-Aminopropanal => beta-Alanine. 3-Aminopropanal + NAD+ + H2O <=> beta-Alanine + NADH + H+ (R00904, EC 1.2.1.3). Catalysed by aldehyde dehydrogenase (NAD+): 18769757, 18777134, 18778473, 18788627, 18789616.
- 8-Amino-7-(carboxyamino)nonanoate => Dethiobiotin. 8-Amino-7-(carboxyamino)nonanoate + ATP <=> Dethiobiotin + ADP + Orthophosphate (R12934, EC 6.3.3.3). Catalysed by bifunctional dethiobiotin synthetase / spermidine---8-amino-7-oxononanoate transaminase: 18789985.
- D-Ribose 5-phosphate + D-Glyceraldehyde 3-phosphate + L-Glutamine => Pyridoxal phosphate. D-Ribose 5-phosphate + D-Glyceraldehyde 3-phosphate + L-Glutamine <=> Pyridoxal phosphate + L-Glutamate + 3 H2O + Orthophosphate (R10089, EC 4.3.3.6). Catalysed by pyridoxal 5'-phosphate synthase pdxS subunit: 18772142, 18774904, 18784274; pyridoxal 5'-phosphate synthase pdxT subunit: 18775539.
- Chorismate => 4-Amino-4-deoxychorismate. Chorismate + L-Glutamine <=> 4-Amino-4-deoxychorismate + L-Glutamate (R01716, EC 2.6.1.85). Catalysed by para-aminobenzoate synthetase: 18784632.
- 4-Amino-4-deoxychorismate => 4-Aminobenzoate. 4-Amino-4-deoxychorismate <=> 4-Aminobenzoate + Pyruvate (R05553, EC 4.1.3.38). Catalysed by 4-amino-4-deoxychorismate lyase: 18778942, 18791580.
- Phylloquinone => Phylloquinol. Phylloquinone + NADH + H+ <=> Phylloquinol + NAD+ (R03816, EC 1.6.5.2). Catalysed by NAD(P)H dehydrogenase (quinone): 18766575, 18771622, 18774340, 18778470, 18781420.
- Heme => Heme O. Heme + H2O + trans,trans-Farnesyl diphosphate <=> Heme O + Diphosphate (R07411, EC 2.5.1.141). Catalysed by heme o synthase: 18791999.
- Heme O => Heme A. Heme O + H2O + 2 Acceptor <=> Heme A + 2 Reduced acceptor (R07412, EC 1.17.99.9). Catalysed by heme a synthase: 18767128, 18778446.
- GTP => 7,8-Dihydroneopterin 3'-triphosphate. GTP + H2O <=> 7,8-Dihydroneopterin 3'-triphosphate + Formate (R00424, EC 3.5.4.16). Catalysed by GTP cyclohydrolase IA: 18767934.
- 4-Methyl-5-(2-phosphooxyethyl)thiazole + 4-Amino-5-hydroxymethyl-2-methylpyrimidine diphosphate => Thiamin monophosphate. 4-Amino-5-hydroxymethyl-2-methylpyrimidine diphosphate + 4-Methyl-5-(2-phosphooxyethyl)thiazole <=> Diphosphate + Thiamin monophosphate (R03223, EC 2.5.1.3). Catalysed by hydroxymethylpyrimidine kinase / phosphomethylpyrimidine kinase / thiamine-phosphate diphosphorylase: 18788773.
- Menaquinone => Menaquinol. Menaquinone + H+ + NADH <=> Menaquinol + NAD+ (R02964, EC 1.6.5.2). Catalysed by NAD(P)H dehydrogenase (quinone): 18766575, 18771622, 18774340, 18778470, 18781420.
- NAD+ => NADP+. ATP + NAD+ <=> ADP + NADP+ (R00104, EC 2.7.1.23). Catalysed by NAD+ kinase: 18779215, 18779764, 18780348, 18793396.
- Dihydrofolate <=> Folate. Dihydrofolate + NAD+ <=> Folate + NADH + H+ (R02235, EC 1.5.1.3). Catalysed by dihydrofolate reductase / thymidylate synthase: 18768793.
- Folate => Tetrahydrofolate. Tetrahydrofolate + 2 NAD+ <=> Folate + 2 NADH + 2 H+ (R00937, EC 1.5.1.3). Catalysed by dihydrofolate reductase / thymidylate synthase: 18768793.
- Tetrahydrofolate <=> THF-L-glutamate. ATP + Tetrahydrofolate + L-Glutamate <=> ADP + Orthophosphate + THF-L-glutamate (R00942, EC 6.3.2.17). Catalysed by folylpolyglutamate synthase: 18782153, 18785368.
- Folate => Tetrahydrofolate. Tetrahydrofolate + 2 NADP+ <=> Folate + 2 NADPH + 2 H+ (R00940, EC 1.5.1.3). Catalysed by dihydrofolate reductase / thymidylate synthase: 18768793.
- Dihydrofolate <=> Folate. Dihydrofolate + NADP+ <=> Folate + NADPH + H+ (R02236, EC 1.5.1.3). Catalysed by dihydrofolate reductase / thymidylate synthase: 18768793.
- UDP-glucuronate <=> UDP-D-galacturonate (R01385, EC 5.1.3.6). Catalysed by UDP-glucuronate 4-epimerase: 18777305, 18784846, 18785553, 18789842, 18793895.
- D-Galacturonate => L-Galactonate. L-Galactonate + NADP+ <=> D-Galacturonate + NADPH + H+ (R07676, EC 1.1.1.365). Catalysed by D-galacturonate reductase: 18792656.
- 4-Amino-5-hydroxymethyl-2-methylpyrimidine => 4-Amino-2-methyl-5-(phosphooxymethyl)pyrimidine. ATP + 4-Amino-5-hydroxymethyl-2-methylpyrimidine <=> ADP + 4-Amino-2-methyl-5-(phosphooxymethyl)pyrimidine (R03471, EC 2.7.1.49). Catalysed by hydroxymethylpyrimidine kinase / phosphomethylpyrimidine kinase / thiamine-phosphate diphosphorylase: 18788773.
- 5-(2-Hydroxyethyl)-4-methylthiazole => 4-Methyl-5-(2-phosphooxyethyl)thiazole. ATP + 5-(2-Hydroxyethyl)-4-methylthiazole <=> ADP + 4-Methyl-5-(2-phosphooxyethyl)thiazole (R04448, EC 2.7.1.50). Catalysed by hydroxyethylthiazole kinase: 18792685.
- Enzyme N6-(dihydrolipoyl)lysine <=> Enzyme N6-(lipoyl)lysine. Enzyme N6-(dihydrolipoyl)lysine + NAD+ <=> Enzyme N6-(lipoyl)lysine + NADH + H+ (R07618, EC 1.8.1.4). Catalysed by dihydrolipoyl dehydrogenase: 18789271, 18793393.
- Pyridoxal <=> Pyridoxal phosphate. Pyridoxal phosphate + H2O <=> Pyridoxal + Orthophosphate (R00173, EC 3.1.3.74). Catalysed by pyridoxal phosphate phosphatase PHOSPHO2: 18769293, 18783087, 18783733, 18788960.
- Pyridoxal <=> Pyridoxal phosphate. ATP + Pyridoxal <=> ADP + Pyridoxal phosphate (R00174, EC 2.7.1.35). Catalysed by pyridoxine kinase: 18783129.
- L-Methionine => S-Adenosyl-L-methionine. Orthophosphate + Diphosphate + S-Adenosyl-L-methionine <=> ATP + L-Methionine + H2O (R00177, EC 2.5.1.6). Catalysed by S-adenosylmethionine synthetase: 18771041, 18775020, 18785694, 18788092, 18791900.
- Nicotinamide => Nicotinate. Nicotinamide + H2O <=> Nicotinate + Ammonia (R01268, EC 3.5.1.19). Catalysed by nicotinamidase: 18773702.
- Nicotinate => Nicotinate D-ribonucleotide. Nicotinate D-ribonucleotide + Diphosphate + ADP + Orthophosphate <=> Nicotinate + 5-Phospho-alpha-D-ribose 1-diphosphate + ATP + H2O + H+ (R01724, EC 6.3.4.21). Catalysed by nicotinate phosphoribosyltransferase: 18771574.
- Pyridoxine <=> Pyridoxine phosphate. ATP + Pyridoxine <=> ADP + Pyridoxine phosphate (R01909, EC 2.7.1.35). Catalysed by pyridoxine kinase: 18783129.
- Pyridoxine <=> Pyridoxine phosphate. Pyridoxine + Orthophosphate <=> Pyridoxine phosphate + H2O (R01911, EC 3.1.3.74). Catalysed by pyridoxal phosphate phosphatase PHOSPHO2: 18769293, 18783087, 18783733, 18788960.
- 3-(4-Hydroxyphenyl)pyruvate => Homogentisate. 3-(4-Hydroxyphenyl)pyruvate + Oxygen <=> Homogentisate + CO2 (R02521, EC 1.13.11.27). Catalysed by 4-hydroxyphenylpyruvate dioxygenase: 18782301.
- L-Cysteine => [Enzyme]-S-sulfanylcysteine. [Enzyme]-cysteine + L-Cysteine <=> [Enzyme]-S-sulfanylcysteine + L-Alanine (R07460, EC 2.8.1.7). Catalysed by cysteine desulfurase: 18774398.
- THF-polyglutamate <=> THF-polyglutamate. ATP + THF-polyglutamate(n) + L-Glutamate <=> ADP + Orthophosphate + THF-polyglutamate(n+1) (R04241, EC 6.3.2.17). Catalysed by folylpolyglutamate synthase: 18782153, 18785368.
- THF-polyglutamate => Tetrahydrofolate. THF-polyglutamate + (n-1) H2O <=> Tetrahydrofolate + (n-1) L-Glutamate (R04242, EC 3.4.19.9). Catalysed by gamma-glutamyl hydrolase: 18779010.

Name of this pathway: Biosynthesis of cofactors - Prunus persica (peach)
KEGG pathway pper01240

[Modules complete in this genome]
- Tocopherol/tocotorienol biosynthesis, homogentisate + phytyl/geranylgeranyl-PP => tocopherol/tocotorienol (M00112)
- Riboflavin biosynthesis, plants and bacteria, GTP => riboflavin/FMN/FAD (M00125)
- Tetrahydrofolate biosynthesis, GTP => THF (M00126)
- Adenine ribonucleotide biosynthesis, IMP => ADP,ATP (M00049)
- Pyrimidine ribonucleotide biosynthesis, UMP => UDP/UTP,CDP/CTP (M00052)
- Ascorbate biosynthesis, plants, fructose-6P => ascorbate (M00114)
- NAD biosynthesis, aspartate => quinolinate => NAD (M00115)
- Glutathione biosynthesis, glutamate => glutathione (M00118)
- Coenzyme A biosynthesis, pantothenate => CoA (M00120)
- Heme biosynthesis, plants and bacteria, glutamate => heme (M00121)
- Biotin biosynthesis, pimeloyl-ACP/CoA => biotin (M00123)
- Lipoic acid biosynthesis, plants and bacteria, octanoyl-ACP => dihydrolipoyl-E2/H (M00881)
- Lipoic acid biosynthesis, eukaryotes, octanoyl-ACP => dihydrolipoyl-H (M00882)
- Molybdenum cofactor biosynthesis, GTP => molybdenum cofactor (M00880)
- Phylloquinone biosynthesis, chorismate (+ phytyl-PP) => phylloquinol (M00932)
- Plastoquinone biosynthesis, homogentisate + solanesyl-PP => plastoquinol (M00933)
- Pyridoxal phosphate biosynthesis, R5P + glyceraldehyde-3P + glutamine => pyridoxal-P (M00916)
